Cofactor and Prosthetic Group Biosynthesis in an organism or community that the file does not name
Subsystem of ML_bin_9_pep (JianfengLiu1/Biohydrogen_GEMs_iMeta), a genome-scale metabolic model of an organism or community that the file does not name. It holds 46 reactions and 28 genes.
The model file names no subsystems; reactions are grouped by the subsystem or pathway that their identifiers have in BiGG, VMH, KEGG or MetaCyc, so a group may be only a fragment of its pathway.

- L-Aspartate + H+ → Beta-Alanine + CO2 in the cytosol. Aspartate 1-decarboxylase (EC 4.1.1.11, 4.1.1.15), encoded by ML_bin_9_GM001317.
- Beta-Alanine + ATP + (R)-Pantoate → AMP + H+ + (R)-Pantothenate + Diphosphate in the cytosol. Pantothenate synthase (EC 6.3.2.1), encoded by ML_bin_9_GM001318.
- ATP + (R)-Pantothenate → D-4'-Phosphopantothenate + ADP + H+ in the cytosol. Pantothenate kinase (EC 2.7.1.33), encoded by ML_bin_9_GM001187.
- D-4'-Phosphopantothenate + CTP + L-Cysteine → N-((R)-4-Phosphopantothenoyl)-L-cysteine + CMP + H+ + Diphosphate in the cytosol. Phosphopantothenate-cysteine ligase (EC 6.3.2.5), encoded by ML_bin_9_GM002007.
- N-((R)-4-Phosphopantothenoyl)-L-cysteine + H+ → CO2 + Pantetheine 4'-phosphate in the cytosol. Phosphopantothenoylcysteine decarboxylase (EC 4.1.1.36), encoded by ML_bin_9_GM002007.
- ATP + H+ + Pantetheine 4'-phosphate → Dephospho-CoA + Diphosphate in the cytosol. Pantetheine-phosphate adenylyltransferase (EC 2.7.7.3), encoded by ML_bin_9_GM001006.
- L-Aspartate + Ubiquinone-8 → H+ + Iminoaspartate + Ubiquinol-8 in the cytosol. L-aspartate oxidase, encoded by ML_bin_9_GM001126.
- Dihydroxyacetone phosphate + Iminoaspartate → 2 H2O + Phosphate + Quinolinate in the cytosol. Quinolinate synthase (EC 2.5.1.72), encoded by ML_bin_9_GM001127.
- 2 H+ + 5-Phospho-alpha-D-ribose 1-diphosphate + Quinolinate → CO2 + Nicotinate D-ribonucleotide + Diphosphate in the cytosol. Nicotinate-nucleotide diphosphorylase (carboxylating) (EC 2.4.2.19), encoded by ML_bin_9_GM001125.
- L-Aspartate + Menaquinone 8 → H+ + Iminoaspartate + Menaquinol 8 in the cytosol. L-aspartate oxidase, encoded by ML_bin_9_GM001126.
- L-Aspartate + Fumarate → H+ + Iminoaspartate + Succinate in the cytosol. L-aspartate oxidase (EC 1.5.99), encoded by ML_bin_9_GM001126.
- L-Aspartate + O2 → Hydrogen peroxide + H+ + Iminoaspartate in the cytosol. L-aspartate oxidase (EC 1.4.3.16), encoded by ML_bin_9_GM001126.
- L-Cysteine + Dethiobiotin ⇌ L-Alanine + Biotin + 2 H+ in the cytosol. Biotin synthase (ala-L producing), no gene assigned.
- Dethiobiotin + 2 Sulfur ⇌ Biotin + Hydrogen sulfide in the cytosol. Biotin synthase (EC 2.8.1.6), no gene assigned.
- 1-hydroxy-2-methyl-2-(E)-butenyl 4-diphosphate + H+ + NADH → Dimethylallyl diphosphate + H2O + NAD+ in the cytosol. 1-hydroxy-2-methyl-2-(E)-butenyl 4-diphosphate reductase (dmpp) (EC 1.17.1.2), encoded by ML_bin_9_GM000822.
- Dimethylallyl diphosphate + Isopentenyl diphosphate → Geranyl diphosphate + Diphosphate in the cytosol. Dimethylallyltranstransferase (EC 2.5.1.1), encoded by ML_bin_9_GM000532 or ML_bin_9_GM001984.
- Geranyl diphosphate + Isopentenyl diphosphate → Farnesyl diphosphate + Diphosphate in the cytosol. Geranyltranstransferase (EC 2.5.1.10), encoded by ML_bin_9_GM000532 or ML_bin_9_GM001984.
- Farnesyl diphosphate + 5 Isopentenyl diphosphate → All-trans-Octaprenyl diphosphate + 5 Diphosphate in the cytosol. Octaprenyl pyrophosphate synthase (EC 2.5.1.90), encoded by ML_bin_9_GM000532.
- 1,4-Dihydroxy-2-naphthoate + H+ + All-trans-Octaprenyl diphosphate → 2-Demethylmenaquinol 8 + CO2 + Diphosphate in the cytosol. 1,4-dihydroxy-2-naphthoate octaprenyltransferase (EC 2.5.1.74), no gene assigned.
- Farnesyl diphosphate + 8 Isopentenyl diphosphate + H+ → 8 Diphosphate + Undecaprenyl diphosphate in the cytosol. Undecaprenyl diphosphate synthase (EC 2.5.1.31), encoded by ML_bin_9_GM000432.
- Isopentenyl diphosphate ⇌ Dimethylallyl diphosphate in the cytosol. Isopentenyl-diphosphate D-isomerase (EC 5.3.3.2), encoded by ML_bin_9_GM000863.
- Glyceraldehyde 3-phosphate + H+ + Pyruvate → CO2 + 1-deoxy-D-xylulose 5-phosphate in the cytosol. 1-deoxy-D-xylulose 5-phosphate synthase (EC 2.2.1.7), encoded by ML_bin_9_GM001981.
- 1-deoxy-D-xylulose 5-phosphate + H+ + NADPH → 2-C-methyl-D-erythritol 4-phosphate + NADP+ in the cytosol. 1-deoxy-D-xylulose reductoisomerase (EC 1.1.1.267), encoded by ML_bin_9_GM000329.
- 2-C-methyl-D-erythritol 4-phosphate + CTP + H+ → 4-(cytidine 5'-diphospho)-2-C-methyl-D-erythritol + Diphosphate in the cytosol. 2-C-methyl-D-erythritol 4-phosphate cytidylyltransferase (EC 2.7.7.60), encoded by ML_bin_9_GM001364.
- 1-hydroxy-2-methyl-2-(E)-butenyl 4-diphosphate + H+ + NADH → H2O + Isopentenyl diphosphate + NAD+ in the cytosol. 1-hydroxy-2-methyl-2-(E)-butenyl 4-diphosphate reductase (ipdp) (EC 1.17.1.2), encoded by ML_bin_9_GM000822.
- ATP + L-Threonine → ADP + H+ + L-Threonine O-3-phosphate in the cytosol. L threonine kinase (EC 2.7.1.177), encoded by ML_bin_9_GM001942.
- 2-phospho-4-(cytidine 5'-diphospho)-2-C-methyl-D-erythritol → 2-C-methyl-D-erythritol 2,4-cyclodiphosphate + CMP in the cytosol. 2-C-methyl-D-erythritol 2,4-cyclodiphosphate synthase (EC 4.6.1.12), no gene assigned.
- 3-Methyl-2-oxobutanoate + H2O + 5,10-Methylenetetrahydrofolate → 2-Dehydropantoate + 5,6,7,8-Tetrahydrofolate in the cytosol. 3-methyl-2-oxobutanoate hydroxymethyltransferase (EC 2.1.2.11), encoded by ML_bin_9_GM001319.
- 2-Dehydropantoate + H+ + NADPH → NADP+ + (R)-Pantoate in the cytosol. 2-dehydropantoate 2-reductase (EC 1.1.1.169), encoded by ML_bin_9_GM001747.
- H2O + NAD+ → AMP + 2 H+ + NMN in the cytosol. NAD diphosphatase (EC 3.6.1.22, 3.6.1.9), no gene assigned.
- ATP + H+ + NMN → NAD+ + Diphosphate in the cytosol. Nicotinamide-nucleotide adenylyltransferase (EC 2.7.7.1, 2.7.7.18), encoded by ML_bin_9_GM001867.
- ATP + NAD+ → ADP + H+ + NADP+ in the cytosol. NAD kinase (EC 2.7.1.23), encoded by ML_bin_9_GM001979.
- ATP + Deamino-NAD+ + Ammonium → AMP + H+ + NAD+ + Diphosphate in the cytosol. NAD synthase (nh3) (EC 6.3.1.5, 6.3.5.1), encoded by ML_bin_9_GM000103 or ML_bin_9_GM001809.
- O-Succinylbenzoyl-CoA → CoA + 1,4-Dihydroxy-2-naphthoate in the cytosol. Naphthoate synthase (EC 4.1.3.36), no gene assigned.
- Glyceraldehyde 3-phosphate + L-Glutamine + D-Ribulose 5-phosphate ⇌ L-Glutamate + 3 H2O + H+ + Phosphate + Pyridoxal 5'-phosphate in the cytosol. Pyridoxal 5-phosphate synthase (EC 4.3.3.6), no gene assigned.
- ATP + L-Glutamate + TRNA (Glu) → AMP + L-Glutamyl-tRNA(Glu) + Diphosphate in the cytosol. Glutamyl-tRNA synthetase (EC 6.1.1.17, 6.1.1.24), encoded by ML_bin_9_GM000411.
- L-Glutamyl-tRNA(Glu) + H+ + NADPH → L-Glutamate 1-semialdehyde + NADP+ + TRNA (Glu) in the cytosol. Glutamyl-tRNA reductase (EC 1.2.1.70), no gene assigned.
- L-Glutamate 1-semialdehyde ⇌ 5-Amino-4-oxopentanoate in the cytosol. Glutamate-1-semialdehyde aminotransferase (EC 5.4.3.8), encoded by ML_bin_9_GM000602.
- L-Glutamate 1-semialdehyde + H2O + NADP+ → L-Glutamate + 2 H+ + NADPH in the cytosol. GSEALD, no gene assigned.
- H2O + Pyridoxal 5'-phosphate → Phosphate + Pyridoxal in the cytosol. Pyridoxal 5-phosphate phosphatase (EC 3.1.3.74), encoded by ML_bin_9_GM000655.
- ATP + Pyridoxal → ADP + H+ + Pyridoxal 5'-phosphate in the cytosol. Pyridoxal kinase (EC 2.7.1.35), no gene assigned.
- ATP + Riboflavin C17H20N4O6 → ADP + FMN C17H19N4O9P + H+ in the cytosol. Riboflavin kinase (EC 2.7.1.26), encoded by ML_bin_9_GM000869.
- ATP + FMN C17H19N4O9P + H+ → FAD + Diphosphate in the cytosol. FMN adenylyltransferase (EC 2.7.7.2), encoded by ML_bin_9_GM000869.
- FMN C17H19N4O9P + H+ + NADPH → Reduced FMN + NADP+ in the cytosol. FMN reductase (EC 1.5.1.-, 1.5.1.38, 1.5.1.39), encoded by ML_bin_9_GM000994.
- Reduced FMN + NADH + O2 ⇌ H+ + Barbiturate + 5,6-Dimethylbenzimidazole + D-Erythrose 4-phosphate + H2O + NAD+ in the cytosol. MNXR18583, no gene assigned.
- 2 H2O + Thiamine diphosphate → H+ + 2 Phosphate + Thiamin in the cytosol. Acidphosphatase (EC 3.1.3.2), no gene assigned.

Genes: ML_bin_9_GM001317, ML_bin_9_GM001126, ML_bin_9_GM000532, ML_bin_9_GM001984, ML_bin_9_GM000822, ML_bin_9_GM001747, ML_bin_9_GM000329, ML_bin_9_GM001981, ML_bin_9_GM000869, ML_bin_9_GM000994, ML_bin_9_GM000602, ML_bin_9_GM000411, ML_bin_9_GM000863, ML_bin_9_GM001942, ML_bin_9_GM001364, ML_bin_9_GM001319, ML_bin_9_GM001979, ML_bin_9_GM000103, ML_bin_9_GM001809, ML_bin_9_GM001867, ML_bin_9_GM001125, ML_bin_9_GM001318, ML_bin_9_GM001187, ML_bin_9_GM002007, ML_bin_9_GM001006, ML_bin_9_GM000655, ML_bin_9_GM001127, ML_bin_9_GM000432